Peptide metabolism in Streptococcus mutans NFSM1
Subsystem of AGORA2 Streptococcus mutans NFSM1, a genome-scale metabolic model of Streptococcus mutans NFSM1, version 2.01. It holds 18 reactions and 3 genes.

reaction | equation | compartment | EC | gene rule | PMID
ALAASP1c: Hydrolysis of L-alanyl-L-aspartate | L-alanyl-L-aspartate + H2O ⇌ L-alanine + L-aspartate | cytosol | 3.4.11.23 | (SMU68_RS06605 or I6L88_RS01955) or SMU68_RS09310 | -
ALAGLN1c: Hydrolysis of L-alanyl-L-glutamine | L-alanyl-L-glutamine + H2O ⇌ L-alanine + L-glutamine | cytosol | 3.4.11.23 | (I6L88_RS01955 or SMU68_RS06605) or SMU68_RS09310 | -
ALAGLU1c: Hydrolysis of L-alanyl-L-glutamate | L-alanyl-L-glutamate + H2O ⇌ L-alanine + L-glutamate | cytosol | 3.4.11.23 | (I6L88_RS01955 or SMU68_RS06605) or SMU68_RS09310 | -
ALAGLY1c: Hydrolysis of L-alanylglycine | L-alanylglycine + H2O ⇌ L-alanine + Glycine | cytosol | 3.4.11.23 | (SMU68_RS06605 or I6L88_RS01955) or SMU68_RS09310 | -
ALAHIS1c: Hydrolysis of L-alanyl-L-histidine | L-alanyl-L-histidine + H2O ⇌ L-alanine + L-histidine | cytosol | 3.4.11.23 | (SMU68_RS06605 or I6L88_RS01955) or SMU68_RS09310 | -
ALALEU1c: Hydrolysis of L-alanyl-L-leucine | L-alanyl-L-leucine + H2O ⇌ L-alanine + L-leucine | cytosol | 3.4.11.23 | (I6L88_RS01955 or SMU68_RS06605) or SMU68_RS09310 | -
ALATHR1c: Hydrolysis of L-alanyl-L-threonine | L-alanyl-L-threonine + H2O ⇌ L-alanine + L-threonine | cytosol | 3.4.11.23 | (I6L88_RS01955 or SMU68_RS06605) or SMU68_RS09310 | -
METALA1c: Hydrolysis of L-methionyl-L-alanine | H2O + L-methionyl-L-alanine ⇌ L-alanine + L-methionine | cytosol | 3.4.11.23 | (I6L88_RS01955 or SMU68_RS06605) or SMU68_RS09310 | -
GLYMET1c: Hydrolysis of Glycyl-L-methionine | Glycyl-L-methionine + H2O ⇌ Glycine + L-methionine | cytosol | 3.4.11.23 | (SMU68_RS06605 or I6L88_RS01955) or SMU68_RS09310 | -
GLYASN1c: Hydrolysis of Glycyl-L-asparagine | Glycyl-L-asparagine + H2O ⇌ L-asparagine + Glycine | cytosol | 3.4.11.23 | (SMU68_RS06605 or I6L88_RS01955) or SMU68_RS09310 | -
GLYASP1c: Hydrolysis of Glycyl-L-aspartate | Glycyl-L-aspartate + H2O ⇌ L-aspartate + Glycine | cytosol | 3.4.11.23 | (I6L88_RS01955 or SMU68_RS06605) or SMU68_RS09310 | -
GLYGLN1c: Hydrolysis of Glycyl-L-glutamine | Glycyl-L-glutamine + H2O ⇌ L-glutamine + Glycine | cytosol | 3.4.11.23 | (SMU68_RS06605 or I6L88_RS01955) or SMU68_RS09310 | -
GLYGLU1c: Hydrolysis of Glycyl-L-glutamate | Glycyl-L-glutamate + H2O ⇌ L-glutamate + Glycine | cytosol | 3.4.11.23 | (SMU68_RS06605 or I6L88_RS01955) or SMU68_RS09310 | -
GLYLEUHYDROc: Hydrolysis of Glycylleucine | Glycylleucine + H2O ⇌ Glycine + L-leucine | cytosol | 3.4.11.2 | (I6L88_RS01955 or SMU68_RS06605) or SMU68_RS09310 | -
GLYPHEHYc: Hydrolysis of Glycylphenylalanine | Glycylphenylalanine + H2O ⇌ Glycine + L-phenylalanine | cytosol | 3.4.11.2 | (I6L88_RS01955 or SMU68_RS06605) or SMU68_RS09310 | -
GLYPROPRO1c: Hydrolysis of Prolylglycine | Glycylproline + H2O ⇌ Glycine + L-proline | cytosol | 3.4.13.18 | (SMU68_RS06605 or I6L88_RS01955) or SMU68_RS09310 | -
GLYTYR1c: Hydrolysis of Glycyl-L-tyrosine | Glycyl-L-tyrosine + H2O ⇌ Glycine + L-tyrosine | cytosol | 3.4.11.23 | (SMU68_RS06605 or I6L88_RS01955) or SMU68_RS09310 | -
AMPTASEGC: Gly-Cys aminopeptidase | Gly-Cys + H2O → L-cysteine + Glycine | cytosol | - | (I6L88_RS01955 or SMU68_RS06605) or SMU68_RS09310 | -